JX_bin_23_pep (JianfengLiu1/Biohydrogen_GEMs_iMeta): Oxidative Phosphorylation
Organism: an organism or community that the file does not name
3 reactions and 4 genes.
The model file names no subsystems; reactions are grouped by the subsystem or pathway that their identifiers have in BiGG, VMH, KEGG or MetaCyc, so a group may be only a fragment of its pathway.

1. Calcium transport via ABC system (CA2abc), EC 3.6.3.8
   ATP [cytosol] + Calcium [extracellular space] + H2O [cytosol] → ADP [cytosol] + Calcium [cytosol] + H+ [cytosol] + Phosphate [cytosol]
   Genes: JX_bin_23_GM001277

2. Cytochrome oxidase bd (ubiquinol-8: 2 protons) (CYTBD)
   2 H+ [cytosol] + 0.5 O2 [cytosol] + Ubiquinol-8 [cytosol] → H2O [cytosol] + 2 H+ [extracellular space] + Ubiquinone-8 [cytosol]

3. Thioredoxin reductase (NADPH) (TRDR), EC 1.6.4.5, 1.8.1.9
   H+ + NADPH + Oxidized thioredoxin → NADP+ + Reduced thioredoxin  (cytosol)
   Genes: JX_bin_23_GM000119 or JX_bin_23_GM000929 or JX_bin_23_GM001075

Genes: JX_bin_23_GM001277, JX_bin_23_GM000119, JX_bin_23_GM000929, JX_bin_23_GM001075